2-Oxocarboxylic acid metabolism in an organism or community that the file does not name
Subsystem of Model Exported from COBRA Toolbox (emilpaulitz/PCM), a genome-scale metabolic model of an organism or community that the file does not name. It holds 37 reactions and 42 genes.

1. ATP:L-aspartate 4-phosphotransferase, EC 2.7.2.4
   Adenosine 5-triphosphate + Aspartate => Adenosine 5-diphosphate + Aspartyl-4-phosphate  (chloroplast)
   Genes: ATShahdara_1G37920 or ATShahdara_3G11090 or ATShahdara_4G26820 or ATShahdara_5G21120

2. ATP:N-acetyl-L-glutamate 5-phosphotransferase, EC 2.7.2.8
   Adenosine 5-triphosphate + H+, proton + N-Acetyl-L-glutamate <=> Adenosine 5-diphosphate + N-Acetyl-L-glutamate 5-phosphate  (chloroplast)
   Genes: ATShahdara_3G53150

3. N-acetyl-L-glutamate-5-semialdehyde:NADP+ 5-oxidoreductase (phosphrylating), EC 1.2.1.38
   Nicotinamide adenine dinucleotide phosphate + Orthophosphate + H+, proton + N-Acetyl-L-glutamate 5-semialdehyde <=> Nicotinamide adenine dinucleotide phosphate - reduced + N-Acetyl-L-glutamate 5-phosphate  (chloroplast)

4. L-Aspartate-4-semialdehyde:NADP+ oxidoreductase (phosphorylating), EC 1.2.1.11
   Nicotinamide adenine dinucleotide phosphate + Orthophosphate + Aspartate 4-semialdehyde <=> Nicotinamide adenine dinucleotide phosphate - reduced + H+, proton + Aspartyl-4-phosphate  (chloroplast)

5. L-Isoleucine:2-oxoglutarate aminotransferase, EC 2.6.1.42
   alpha-Ketoglutarate, 2-Oxoglutarate + H+, proton + L-Isoleucine <=> Glutamate + (S)-3-Methyl-2-oxopentanoic acid  (chloroplast)
   Genes: ATShahdara_3G45570

6. L-Aspartate:2-oxoglutarate aminotransferase, EC 2.6.1.1
   alpha-Ketoglutarate, 2-Oxoglutarate + Aspartate <=> Glutamate + Oxaloacetate  (chloroplast)
   Genes: ATShahdara_2G21450 or ATShahdara_4G38910

7. L-Phenylalanine:2-oxoglutarate aminotransferase, EC 2.6.1.1, 2.6.1.9
   alpha-Ketoglutarate, 2-Oxoglutarate + Phenylalanine <=> Glutamate + Phenylpyruvate  (chloroplast)
   Genes: ATShahdara_2G21450 or ATShahdara_4G38910

8. L-Leucine:2-oxoglutarate aminotransferase, EC 2.6.1.42
   alpha-Ketoglutarate, 2-Oxoglutarate + L-Leucine <=> Glutamate + 4-Methyl-2-oxopentanoate  (chloroplast)
   Genes: ATShahdara_3G45570

9. L-Valine:2-oxoglutarate aminotransferase, EC 2.6.1.42
   alpha-Ketoglutarate, 2-Oxoglutarate + L-Valine <=> Glutamate + 3-Methyl-2-oxobutanoate  (chloroplast)
   Genes: ATShahdara_3G45570

10. N2-Acetyl-L-ornithine:L-glutamate N-acetyltransferase, EC 2.3.1.35
   Glutamate + H+, proton + N-Acetylornithine => L-Ornithine + N-Acetyl-L-glutamate  (chloroplast)

11. acetyl-CoA:L-glutamate N-acetyltransferase, EC 2.3.1.1
   [FA0705] CoA 2:0 [Acetyl coenzyme A] + Glutamate + H+, proton <=> Coenzyme A + N-Acetyl-L-glutamate  (chloroplast)
   Genes: At2g37500 or At4g37670 or At2g22910

12. N2-Acetyl-L-ornithine:2-oxoglutarate aminotransferase, EC 2.6.1.11
   alpha-Ketoglutarate, 2-Oxoglutarate + H+, proton + N-Acetylornithine <=> Glutamate + N-Acetyl-L-glutamate 5-semialdehyde  (chloroplast)
   Genes: ATShahdara_1G72580

13. acetyl-CoA:3-methyl-2-oxobutanoate C-acetyltransferase (thioester-hydrolysing, carboxymethyl-forming);, EC 2.3.3.13
   H2O, water + [FA0705] CoA 2:0 [Acetyl coenzyme A] + 3-Methyl-2-oxobutanoate => Coenzyme A + H+, proton + alpha-Isopropylmalate  (chloroplast)
   Genes: ATShahdara_1G27120 or ATShahdara_1G66290 or ATShahdara_5G29760 or ATShahdara_5G29770

14. 2-Isopropylmalate hydro-lyase, EC 4.2.1.33
   2 H+, proton + alpha-Isopropylmalate <=> H2O, water + 2-Isopropylmaleate  (chloroplast)
   Genes: ATShahdara_2G41160 and ATShahdara_4G20330

15. acetyl-CoA:oxaloacetate C-acetyltransferase (thioester-hydrolysing), EC 2.3.3.1, 2.3.3.3, 2.3.3.5, 2.3.3.16
   H2O, water + [FA0705] CoA 2:0 [Acetyl coenzyme A] + Oxaloacetate => Coenzyme A + H+, proton + Citrate  (chloroplast)

16. 3-Isopropylmalate hydro-lyase, EC 4.2.1.33
   2 H+, proton + (2R,3S)-3-Isopropylmalate <=> H2O, water + 2-Isopropylmaleate  (chloroplast)
   Genes: ATShahdara_2G41160 and ATShahdara_4G20330

17. citrate hydro-lyase (cis-aconitate-forming), EC 4.2.1.3
   Citrate <=> H2O, water + cis-Aconitate  (chloroplast)
   Genes: ATShahdara_2G13440

18. isocitrate hydro-lyase (cis-aconitate-forming), EC 4.2.1.3
   Isocitrate <=> H2O, water + cis-Aconitate  (chloroplast)
   Genes: ATShahdara_2G13440

19. (R)-2,3-Dihydroxy-3-methylbutanoate hydro-lyase, EC 4.2.1.9
   (R)-2,3-dihydroxy-3-methylbutanoate <=> H2O, water + 3-Methyl-2-oxobutanoate  (chloroplast)
   Genes: ATShahdara_3G33200

20. 2-methylmaleate hydratase;, EC 4.2.1.35
   H2O, water + 2-Methylmaleate => D-erythro-3-Methylmalate  (chloroplast)
   Genes: GRMZM5G840002_T02.CDS or GRMZM2G370852_T03.CDS or GRMZM2G010044_T01.CDS or GRMZM2G370852_T01.CDS or GRMZM5G840002_T03.CDS or GRMZM5G840002_T01.CDS
   Note: Evidence and GPR from Uniprot or BRENDA

21. (2R,3S)-3-methylmalate:NAD+ oxidoreductase, EC 1.1.1.85
   Nicotinamide adenine dinucleotide - reduced + CO2, carbon dioxide + 2 H+, proton + 2-Oxobutanoate <=> Nicotinamide adenine dinucleotide + D-erythro-3-Methylmalate  (chloroplast)
   Genes: At5g14200 or At1g31180 or At1g80560

22. rxn05109, EC 2.3.3.21
   H2O, water + Pyruvate + [FA0705] CoA 2:0 [Acetyl coenzyme A] + H+, proton => Coenzyme A + (R)-2-Methylmalate  (chloroplast)
   Genes: unknown gene
   Note: Evidence and GPR from Uniprot or BRENDA

23. (R)-2-methylmalate hydro-lyase (2-methylmaleate-forming), EC 4.2.1.35
   (R)-2-Methylmalate => H2O, water + 2-Methylmaleate  (chloroplast)
   Genes: GRMZM5G840002_T02.CDS or GRMZM2G010044_T03.CDS or GRMZM2G370852_T01.CDS or GRMZM2G010044_T02.CDS or GRMZM2G370852_T03.CDS or GRMZM2G010044_T01.CDS or GRMZM2G010044_T04.CDS or GRMZM5G840002_T03.CDS or GRMZM5G840002_T01.CDS
   Note: Evidence and GPR from Uniprot or BRENDA

24. N2-acetyl-L-ornithine amidohydrolase, EC 3.5.1.14, 3.5.1.16
   H2O, water + N-Acetylornithine => Acetate + L-Ornithine + H+, proton  (chloroplast)
   Genes: Potri.001G143200 or Potri.003G091100
   Note: Evidence and GPR from Uniprot or BRENDA

25. (2R,3S)-3-isopropylmalate:NAD+ oxidoreductase, EC 1.1.1.85
   Nicotinamide adenine dinucleotide + H+, proton + (2R,3S)-3-Isopropylmalate => Nicotinamide adenine dinucleotide - reduced + (2S)-2-Isopropyl-3-oxosuccinate  (chloroplast)
   Genes: ATShahdara_1G72540

26. 2-Oxo-4-methyl-3-carboxypentanoate decarboxylation, EC 1.1.1.85
   (2S)-2-Isopropyl-3-oxosuccinate => CO2, carbon dioxide + H+, proton + 4-Methyl-2-oxopentanoate  (chloroplast)
   Genes: ATShahdara_1G72540

27. (R)-2,3-Dihydroxy-3-methylbutanoate:NADP+ oxidoreductase (isomerizing), EC 1.1.1.86
   Nicotinamide adenine dinucleotide phosphate + (R)-2,3-dihydroxy-3-methylbutanoate <=> Nicotinamide adenine dinucleotide phosphate - reduced + H+, proton + 3-Hydroxy-3-methyl-2-oxobutanoic acid  (chloroplast)
   Genes: ATShahdara_3G54120

28. (R)-2,3-Dihydroxy-3-methylpentanoate:NADP+ oxidoreductase (isomerizing), EC 1.1.1.86
   Nicotinamide adenine dinucleotide phosphate + (R)-2,3-Dihydroxy-3-methylpentanoate <=> Nicotinamide adenine dinucleotide phosphate - reduced + H+, proton + (R)-3-Hydroxy-3-methyl-2-oxopentanoate  (chloroplast)
   Genes: ATShahdara_3G54120

29. pyruvate:2-oxobutanoate acetaldehydetransferase (decarboxylating), EC 2.2.1.6
   Pyruvate + 2 H+, proton + 2-Oxobutanoate => CO2, carbon dioxide + (S)-2-Aceto-2-hydroxybutanoate  (chloroplast)
   Genes: ATShahdara_3G44470

30. (S)-2-Aceto-2-hydroxybutanoate:NADP+ oxidoreductase (isomerizing), EC 1.1.1.86
   (S)-2-Aceto-2-hydroxybutanoate <=> (R)-3-Hydroxy-3-methyl-2-oxopentanoate  (chloroplast)
   Genes: ATShahdara_3G54120

31. Isocitrate:NADP+ oxidoreductase (decarboxylating), EC 1.1.1.42
   Nicotinamide adenine dinucleotide phosphate + Isocitrate <=> Nicotinamide adenine dinucleotide phosphate - reduced + CO2, carbon dioxide + alpha-Ketoglutarate, 2-Oxoglutarate  (chloroplast)

32. 2-oxoglutarate:NAD+ 2-oxidoreductase (CoA-succinylating);, EC 1.2.1.105
   Nicotinamide adenine dinucleotide + Coenzyme A + alpha-Ketoglutarate, 2-Oxoglutarate => Nicotinamide adenine dinucleotide - reduced + CO2, carbon dioxide + Succinyl-CoA  (chloroplast)
   Genes: GRMZM2G152958_T02.CDS or GRMZM2G152958_T01.CDS or GRMZM2G145595_T02.CDS or GRMZM2G145595_T01.CDS or GRMZM2G073774_T01.CDS
   Note: Evidence and GPR from Uniprot or BRENDA

33. citrate hydroxymutase, EC 4.2.1.3
   Citrate <=> Isocitrate  (chloroplast)
   Genes: ATShahdara_2G13440

34. (2R,3S)-3-isopropylmalate hydro-lyase (2-isopropylmaleate-forming), EC 4.2.1.33
   (2R,3S)-3-Isopropylmalate <=> alpha-Isopropylmalate  (chloroplast)
   Genes: ATShahdara_2G41160 and ATShahdara_4G20330

35. (R)-2,3-Dihydroxy-3-methylpentanoate hydro-lyase, EC 4.2.1.9
   (R)-2,3-Dihydroxy-3-methylpentanoate => H2O, water + (S)-3-Methyl-2-oxopentanoic acid  (chloroplast)
   Genes: ATShahdara_3G33200

36. (2R,3S)-3-isopropylmalate:NAD+ oxidoreductase, EC 1.1.1.85
   Nicotinamide adenine dinucleotide + (2R,3S)-3-Isopropylmalate => Nicotinamide adenine dinucleotide - reduced + CO2, carbon dioxide + 4-Methyl-2-oxopentanoate  (chloroplast)
   Genes: ATShahdara_1G72540

37. pyruvate:NAD+ 2-oxidoreductase (CoA-acetylating);, EC 1.2.1.104
   Nicotinamide adenine dinucleotide + Coenzyme A + Pyruvate => Nicotinamide adenine dinucleotide - reduced + CO2, carbon dioxide + [FA0705] CoA 2:0 [Acetyl coenzyme A]  (chloroplast)
   Note: Imported from aragem model, gpr from Uniprot

Genes: ATShahdara_2G21450, ATShahdara_4G38910, ATShahdara_1G37920, ATShahdara_3G11090, ATShahdara_4G26820, ATShahdara_5G21120, ATShahdara_3G45570, ATShahdara_1G27120, ATShahdara_1G66290, ATShahdara_5G29760, ATShahdara_5G29770, ATShahdara_2G13440, ATShahdara_1G72540, ATShahdara_1G72580, ATShahdara_3G53150, ATShahdara_2G41160, ATShahdara_4G20330, ATShahdara_3G54120, ATShahdara_3G33200, ATShahdara_3G44470, At2g37500, At4g37670, At2g22910, At5g14200, At1g31180, At1g80560, GRMZM5G840002_T02.CDS, GRMZM2G010044_T03.CDS, GRMZM2G370852_T01.CDS, GRMZM2G010044_T02.CDS, GRMZM2G370852_T03.CDS, GRMZM2G010044_T01.CDS, GRMZM2G010044_T04.CDS, GRMZM5G840002_T03.CDS, GRMZM5G840002_T01.CDS, GRMZM2G152958_T02.CDS, GRMZM2G152958_T01.CDS, GRMZM2G145595_T02.CDS, GRMZM2G145595_T01.CDS, GRMZM2G073774_T01.CDS, Potri.001G143200, Potri.003G091100